Inositol phosphate metabolism in Rhodotorula toruloides NP11
Subsystem of Rhodosporidium toruloides-GEM_v1.3.0 (ranaabarghout/kinGEMs), a genome-scale metabolic model of Rhodotorula toruloides NP11. It holds 7 reactions and 4 genes.
The model file names no subsystems; reactions are grouped by the subsystem or pathway that their identifiers have in BiGG, VMH, KEGG or MetaCyc, so a group may be only a fragment of its pathway.

1. inositol-1,4,5-triphosphate 6-kinase, nucleus (r_0574), EC 2.7.1.151
   1D-myo-inositol 1,4,5-trisphosphate + ATP + H+ -> 1D-myo-inositol 1,4,5,6-tetrakisphosphate + ADP  (nucleus)
   Genes: RHTO_06284
   Rhea 17717; KEGG R05800; MetaNetX MNXR109847
   Note: Included by getModelFromHomology

2. inositol-1,4,5,6- tetrakisphosphate 3-kinase, nucleus (r_0573), EC 2.7.1.151
   1D-myo-inositol 1,4,5,6-tetrakisphosphate + ATP + H+ -> ADP + myo-inositol 1,3,4,5,6-pentakisphosphate  (nucleus)
   Genes: RHTO_06284
   Rhea 11856; KEGG R05801; MetaNetX MNXR109848
   Note: Included by getModelFromHomology

3. inositol-1,4,5-trisphosphate 3-kinase, nucleus (r_0575), EC 2.7.1.151
   1D-myo-inositol 1,4,5-trisphosphate + ATP + H+ -> 1D-myo-inositol 1,3,4,5-tetrakisphosphate + ADP  (nucleus)
   Genes: RHTO_06284
   Rhea 11020; KEGG R03433; MetaNetX MNXR108166
   Note: Included by getModelFromHomology

4. inositol-1,3,4,5-triphosphate 6-kinase, nucleus (r_0572), EC 2.7.1.151
   1D-myo-inositol 1,3,4,5-tetrakisphosphate + ATP + H+ -> ADP + myo-inositol 1,3,4,5,6-pentakisphosphate  (nucleus)
   Genes: RHTO_06284
   KEGG R10953; MetaNetX MNXR114260
   Note: Included by getModelFromHomology

5. myo-inositol-1-phosphate synthase (r_0758), EC 5.5.1.4
   D-glucose 6-phosphate -> 1D-myo-inositol 1-phosphate  (cytoplasm)
   Genes: RHTO_06468
   MetaNetX MNXR101571
   Note: Included by getModelFromHomology

6. myo-inositol 1-phosphatase (r_0757), EC 3.1.3.25
   1D-myo-inositol 1-phosphate + H2O -> myo-inositol + phosphate  (cytoplasm)
   Genes: RHTO_05640
   Rhea 27670; KEGG R01185; MetaNetX MNXR101570
   Note: Included by getModelFromHomology

7. triose-phosphate isomerase (r_1054), EC 5.3.1.1
   dihydroxyacetone phosphate -> glyceraldehyde 3-phosphate  (cytoplasm)
   Genes: RHTO_01329
   Rhea 18585; KEGG R01015; MetaNetX MNXR104918
   Note: Included by getModelFromHomology